Alanine and aspartate metabolism in Streptococcus mutans NLML8
Subsystem of AGORA2 Streptococcus mutans NLML8, a genome-scale metabolic model of Streptococcus mutans NLML8, version 2.01. It holds 8 reactions and 9 genes.

1. Alanine Racemase (ALAR), EC 5.1.1.1
   L-alanine <-> D-alanine  (cytosol)
   Genes: 857115.3.209.peg
   Rhea 20252; KEGG R00401; MetaNetX MNXR95693

2. D-alanine--D-alanine ligase (EC 6.3.2.4) (ALAALA)
   2 D-alanine + ATP -> ADP + D-Alanyl-D-alanine + H+ + phosphate  (cytosol)
   MetaNetX MNXR614

3. N-Acetyl-L-Aspartate Amidohydrolase (NACASPAH), EC 3.5.1.15
   N-acetyl-L-aspartate(2-) + H2O -> Acetate + L-aspartate  (cytosol)
   Genes: SMU88_RS08355
   MetaNetX MNXR101806

4. Argininosuccinate Synthase (ARGSS), EC 6.3.4.5
   L-aspartate + ATP + L-citrulline -> AMP + N(omega)-(L-Arginino)succinate + H+ + Diphosphate  (cytosol)
   Genes: 857115.3.1439_23.peg
   Rhea 10935; KEGG R01954; MetaNetX MNXR95949

5. Argininosuccinate Lyase (ARGSL), EC 4.3.2.1
   N(omega)-(L-Arginino)succinate <-> L-arginine + Fumarate  (cytosol)
   Genes: 857115.3.139_25.peg or 857115.3.1438_26.peg
   Rhea 24023; KEGG R01086; MetaNetX MNXR95948

6. Asparagine Synthase (Glutamine-Hydrolysing) (ASNS1), EC 6.3.5.4
   L-aspartate + ATP + L-glutamine + H2O -> AMP + L-asparagine + L-glutamate + H+ + Diphosphate  (cytosol)
   Rhea 12231; KEGG R00578; MetaNetX MNXR96059

7. L-Asparagine Amidohydrolase / Cyanoamino Acid Metabolism / Nitrogen Metabolism Ec:3.5.1.1 Ec:3.5.1.38 (r0127)
   L-asparagine + H2O -> L-aspartate + Ammonium  (cytosol)
   Genes: 857115.3.206_15.peg
   MetaNetX MNXR81754

8. Aspartate Transaminase (ASPTA), EC 2.6.1.1
   2-Oxoglutarate + L-aspartate <-> L-glutamate + Oxaloacetate  (cytosol)
   Genes: 857115.3.362.peg or 857115.3.877.peg or 857115.3.953.peg
   Rhea 21827; KEGG R00355; MetaNetX MNXR96079